SRR9220540.asm1 (Gibbons-Lab/2021_microbiome_course_data): Pyrimidine metabolism
Organism: an organism or community that the file does not name
22 reactions and 12 genes.
The model file names no subsystems; reactions are grouped by the subsystem or pathway that their identifiers have in BiGG, VMH, KEGG or MetaCyc, so a group may be only a fragment of its pathway.

1. DATP:uridine 5'-phosphotransferase, EC 2.7.1.48
   DATP + Uridine → DADP + H+ + UMP  (cytosol)
   Genes: k141_1401_2

2. DCMP deaminase, EC 3.5.4.12
   DCMP + H2O + H+ → DUMP + Ammonium  (cytosol)
   Genes: k141_1299_5 or k141_380_7

3. DCTP deaminase, EC 3.5.4.13
   CTP + H2O + H+ → Ammonium + UTP  (cytosol)
   Genes: k141_1445_26

4. Nucleoside-triphosphatase (UTP), EC 3.1.3.2, 3.6.1.15, 3.6.1.39, 3.6.1.5
   H2O + UTP → H+ + Phosphate + UDP  (cytosol)
   Genes: k141_1640_1

5. RNTR4_2
   Reduced FMN + UTP → DUTP + FMN C17H19N4O9P + H2O  (cytosol)
   Genes: k141_1950_14

6. DUTP:cytidine 5'-phosphotransferase, EC 2.7.1.48
   Cytidine + DUTP ⇌ CMP + DUDP + H+  (cytosol)
   Genes: k141_1401_2

7. DUTP:uridine 5'-phosphotransferase, EC 2.7.1.48
   DUTP + Uridine → DUDP + H+ + UMP  (cytosol)
   Genes: k141_1401_2

8. UTP:cytidine 5'-phosphotransferase, EC 2.7.1.48
   Cytidine + UTP → CMP + H+ + UDP  (cytosol)
   Genes: k141_1401_2

9. UTP:uridine 5'-phosphotransferase, EC 2.7.1.48
   Uridine + UTP → H+ + UDP + UMP  (cytosol)
   Genes: k141_1401_2

10. DGTP:uridine 5'-phosphotransferase, EC 2.7.1.48
   DGTP + Uridine → DGDP + H+ + UMP  (cytosol)
   Genes: k141_1401_2

11. Dihydropyrimidinase, EC 3.5.2.2
   5,6-dihydrouracil + H2O → N-Carbamoyl-beta-alanine + H+  (cytosol)
   Genes: k141_420_5

12. DTTP:uridine 5'-phosphotransferase, EC 2.7.1.48
   DTTP + Uridine → DTDP + H+ + UMP  (cytosol)
   Genes: k141_1401_2

13. Pyrimidine-nucleoside phosphorylase (cytosine), EC 2.4.2.2
   Cytosine + Alpha-D-Ribose 1-phosphate ⇌ Cytidine + Phosphate  (cytosol)
   Genes: k141_1061_31

14. DATP:cytidine 5'-phosphotransferase, EC 2.7.1.48
   Cytidine + DATP → CMP + DADP + H+  (cytosol)
   Genes: k141_1401_2

15. DCTP:cytidine 5'-phosphotransferase, EC 2.7.1.48
   Cytidine + DCTP → CMP + DCDP + H+  (cytosol)
   Genes: k141_1401_2

16. DGTP:cytidine 5'-phosphotransferase, EC 2.7.1.48
   Cytidine + DGTP → CMP + DGDP + H+  (cytosol)
   Genes: k141_1401_2

17. DTTP:cytidine 5'-phosphotransferase, EC 2.7.1.48
   Cytidine + DTTP → CMP + DTDP + H+  (cytosol)
   Genes: k141_1401_2

18. ITP:cytidine 5'-phosphotransferase, EC 2.7.1.48
   Cytidine + ITP → CMP + H+ + IDP  (cytosol)
   Genes: k141_1401_2 or k141_1445_25 or k141_305_2

19. Pyruvate kinase(5), EC 2.7.1.40
   H+ + IDP + Phosphoenolpyruvate → ITP + Pyruvate  (cytosol)
   Genes: k141_1545_27 or k141_1593_22

20. Uridine kinase (ITP:Uridine), EC 2.7.1.48
   ITP + Uridine → H+ + IDP + UMP  (cytosol)
   Genes: k141_1401_2 or k141_1445_25 or k141_305_2

21. RNTR3_2
   CTP + Reduced FMN → DCTP + FMN C17H19N4O9P + H2O  (cytosol)
   Genes: k141_1950_14

22. DCTP:uridine 5'-phosphotransferase, EC 2.7.1.48
   DCTP + Uridine → DCDP + H+ + UMP  (cytosol)
   Genes: k141_1401_2